# Cardiolipin Biosynthesis CL(i-12:0/i-17:0/i-12:0/a-17:0) (SMP0052789, PW053697)

Organism: Homo sapiens
Category: Disease

## Description
Cardiolipin (CL) is an important component of the inner mitochondrial membrane where it constitutes about 20% of the total lipid composition. It is essential for the optimal function of numerous enzymes that are involved in mitochondrial energy metabolism. (Wikipedia) Cardiolipin biosynthesis occurs mainly in the mitochondria, but there also exists an alternative synthesis route for CDP-diacylglycerol that takes place in the endoplasmic reticulum. This second route may supplement this pathway. All membrane-localized enzymes are coloured dark green in the image. First, dihydroxyacetone phosphate (or glycerone phosphate) from glycolysis is used by the cytosolic enzyme glycerol-3-phosphate dehydrogenase [NAD(+)] to synthesize sn-glycerol 3-phosphate. Second, the mitochondrial outer membrane enzyme glycerol-3-phosphate acyltransferase esterifies an acyl-group to the sn-1 position of sn-glycerol 3-phosphate to form 1-acyl-sn-glycerol 3-phosphate (lysophosphatidic acid or LPA). Third, the enzyme 1-acyl-sn-glycerol-3-phosphate acyltransferase converts LPA into phosphatidic acid (PA or 1,2-diacyl-sn-glycerol 3-phosphate) by esterifying an acyl-group to the sn-2 position of the glycerol backbone. PA is then transferred to the inner mitochondrial membrane to continue cardiolipin synthesis. Fourth, magnesium-dependent phosphatidate cytidylyltransferase catalyzes the conversion of PA into CDP-diacylglycerol. Fifth, CDP-diacylglycerol--glycerol-3-phosphate 3-phosphatidyltransferase synthesizes phosphatidylglycerophosphate (PGP). Sixth, phosphatidylglycerophosphatase and protein-tyrosine phosphatase dephosphorylates PGP to form phosphatidylglycerol (PG). Last, cardiolipin synthase catalyzes the synthesis of cardiolipin by transferring a phosphatidyl group from a second CDP-diacylglycerol to PG. It requires a divalent metal cation cofactor. Newly synthesized cardiolipins undergo remodeling, a process carried out by the enzyme tafazzin. A mutated tafazzin gene disrupts this post-synthetic remodeling and causes Barth syndrome (BTHS), an X-linked human disease (PMID: 16973164). BTHS patients seem to lack acyl specificity and consequently, many potential cardiolipin species can exist (PMID: 16226238).

## Proteins
Phosphatidate cytidylyltransferase 2 (CDS2, O95674); Cardiolipin synthase (CRLS1, Q9UJA2); CDP-diacylglycerol--glycerol-3-phosphate 3-phosphatidyltransferase, mitochondrial (PGS1, Q32NB8); Glycerol-3-phosphate acyltransferase 1, mitochondrial (GPAM, Q9HCL2); Glycerol-3-phosphate dehydrogenase [NAD(+)], cytoplasmic (GPD1, P21695); Phosphatidylglycerophosphatase and protein-tyrosine phosphatase 1 (PTPMT1, Q8WUK0); 1-acyl-sn-glycerol-3-phosphate acyltransferase epsilon (AGPAT5, Q9NUQ2)

## Metabolites
CDP-DG(i-12:0/a-17:0); CDP-DG(i-12:0/i-17:0); CL(i-12:0/i-17:0/i-12:0/a-17:0); Coenzyme A; Cytidine monophosphate; Cytidine triphosphate; Dihydroxyacetone phosphate; Glycerol 3-phosphate; Hydrogen Ion; Isododecanoyl-CoA; Isoheptadecanoyl-CoA; LPA(i-12:0/0:0); NAD; NADH; PA(i-12:0/i-17:0); PG(i-12:0/i-17:0); PGP(i-12:0/i-17:0); Phosphate; Pyrophosphate; Water

## Reactions and transport
1. NADH + Dihydroxyacetone phosphate + Hydrogen Ion => NAD + Glycerol 3-phosphate; catalysed by Glycerol-3-phosphate dehydrogenase [NAD(+)], cytoplasmic (GPD1)
2. Isododecanoyl-CoA + Glycerol 3-phosphate => Coenzyme A + LPA(i-12:0/0:0); catalysed by Glycerol-3-phosphate acyltransferase 1, mitochondrial (GPAM)
3. LPA(i-12:0/0:0) + Isoheptadecanoyl-CoA => Coenzyme A + PA(i-12:0/i-17:0); catalysed by 1-acyl-sn-glycerol-3-phosphate acyltransferase epsilon (AGPAT5)
4. Cytidine triphosphate + PA(i-12:0/i-17:0) => CDP-DG(i-12:0/i-17:0) + Pyrophosphate; catalysed by Phosphatidate cytidylyltransferase 2 (CDS2); EC 2.7.7.41
5. CDP-DG(i-12:0/i-17:0) + Glycerol 3-phosphate => Cytidine monophosphate + PGP(i-12:0/i-17:0); catalysed by CDP-diacylglycerol--glycerol-3-phosphate 3-phosphatidyltransferase, mitochondrial (PGS1); EC 2.7.8.5
6. PGP(i-12:0/i-17:0) + Water => PG(i-12:0/i-17:0) + Phosphate; catalysed by Phosphatidylglycerophosphatase and protein-tyrosine phosphatase 1 (PTPMT1)
7. CDP-DG(i-12:0/a-17:0) + PG(i-12:0/i-17:0) => Cytidine monophosphate + CL(i-12:0/i-17:0/i-12:0/a-17:0); catalysed by Cardiolipin synthase (CRLS1)

## Linked pathways
Glycolysis via Dihydroxyacetone phosphate

## References
PMID 16678169, PMID 21173190, PMID 22409430, PMID 18238778, PMID 16460752, PMID 24549054, PMID 7772607, PMID 14702039, PMID 17974005